A KEGG organism pathway
Organism: Campylobacter fetus subsp. venerealis cfvi03/293 (Prokaryotes > Bacteria > Campylobacterota > Campylobacter)
Genes are placed on KEGG's reference pathway by orthology. The organism may not use every step.

## Reaction sequence 1
Step 1: Chorismate => 3-[(1-Carboxyvinyl)oxy]benzoate. Chorismate <=> 3-[(1-Carboxyvinyl)oxy]benzoate + H2O (R10666, EC 4.2.1.151). Catalysed by chorismate dehydratase: mqnA2 (CFVI03293_1589).
Step 2: 3-[(1-Carboxyvinyl)oxy]benzoate => 6-Amino-6-deoxyfutalosine. S-Adenosyl-L-methionine + 3-[(1-Carboxyvinyl)oxy]benzoate + H2O <=> 6-Amino-6-deoxyfutalosine + L-Methionine + HCO3- (R10667, EC 2.5.1.120). Catalysed by aminodeoxyfutalosine synthase: CFVI03293_0581.
Step 3: 6-Amino-6-deoxyfutalosine => Dehypoxanthine futalosine. 6-Amino-6-deoxyfutalosine + H2O <=> Dehypoxanthine futalosine + Adenine (R10668, EC 3.2.2.30). Catalysed by adenosylhomocysteine/aminodeoxyfutalosine nucleosidase: pfs (CFVI03293_1549).
Step 4: Dehypoxanthine futalosine => Cyclic dehypoxanthine futalosine. Dehypoxanthine futalosine + S-Adenosyl-L-methionine <=> Cyclic dehypoxanthine futalosine + 5'-Deoxyadenosine + L-Methionine (R08588, EC 1.21.98.1). Catalysed by cyclic dehypoxanthinyl futalosine synthase: mqnC (CFVI03293_0948).
Step 5: Cyclic dehypoxanthine futalosine => 1,4-Dihydroxy-6-naphthoate. Cyclic dehypoxanthine futalosine <=> 1,4-Dihydroxy-6-naphthoate + Glycerone (R08589, EC 4.1.99.29). Catalysed by 5,8-dihydroxy-2-naphthoate synthase: mqnD (CFVI03293_0203).

## Further reactions
  4-Hydroxybenzoate + all-trans-Polyprenyl diphosphate => 4-Hydroxy-3-polyprenylbenzoate. all-trans-Polyprenyl diphosphate + 4-Hydroxybenzoate <=> 4-Hydroxy-3-polyprenylbenzoate + Diphosphate (R05000, EC 2.5.1.39). Catalysed by 4-hydroxybenzoate polyprenyltransferase: ubiA (CFVI03293_0218).
  2-Methoxy-6-all-trans-polyprenyl-1,4-benzoquinol => 5-Methoxy-2-methyl-3-(all-trans-polyprenyl)benzene-1,4-diol. S-Adenosyl-L-methionine + 2-Methoxy-6-all-trans-polyprenyl-1,4-benzoquinol <=> S-Adenosyl-L-homocysteine + 5-Methoxy-2-methyl-3-(all-trans-polyprenyl)benzene-1,4-diol (R09737, EC 2.1.1.201). Catalysed by demethylmenaquinone methyltransferase / 2-methoxy-6-polyprenyl-1,4-benzoquinol methylase: ubiE (CFVI03293_0256).
  Demethylmenaquinol => Menaquinol. Demethylmenaquinol + S-Adenosyl-L-methionine <=> Menaquinol + S-Adenosyl-L-homocysteine (R09736, EC 2.1.1.163). Catalysed by demethylmenaquinone methyltransferase / 2-methoxy-6-polyprenyl-1,4-benzoquinol methylase: ubiE.
  4-Hydroxy-3-polyprenylbenzoate => 2-Polyprenylphenol. 2-Polyprenylphenol + CO2 <=> 4-Hydroxy-3-polyprenylbenzoate (R04985, EC 4.1.1.98). Catalysed by 4-hydroxy-3-polyprenylbenzoate decarboxylase: menA (CFVI03293_0587); flavin prenyltransferase: ubiX (CFVI03293_1686).
  6-Amino-6-deoxyfutalosine => Futalosine. 6-Amino-6-deoxyfutalosine + H2O <=> Futalosine + Ammonia (R10695, EC 3.5.4.40). Catalysed by aminodeoxyfutalosine deaminase: CFVI03293_1538.
  2-Polyprenyl-6-methoxy-1,4-benzoquinone + S-Adenosyl-L-methionine <=> 2-Polyprenyl-3-methyl-6-methoxy-1,4-benzoquinone + S-Adenosyl-L-homocysteine (R08774). Catalysed by demethylmenaquinone methyltransferase / 2-methoxy-6-polyprenyl-1,4-benzoquinol methylase: ubiE.

## Compounds on the reference map, across all species
L-Tyrosine; 4-Hydroxybenzoate; p-Coumaroyl-CoA; Chorismate; Geranyl diphosphate; Geranylgeranyl diphosphate; Ubiquinol; Ubiquinone; trans-Cinnamate; Homogentisate; 4-Coumarate; Menaquinone; Isochorismate; 3-(4-Hydroxyphenyl)pyruvate; Phylloquinone; alpha-Tocopherol; gamma-Tocopherol; 2-Succinylbenzoate; 4-Hydroxybenzoyl-CoA; 2-Succinylbenzoyl-CoA; Phylloquinol; 1,4-Dihydroxy-2-naphthoate; (R)-3-(4-Hydroxyphenyl)lactate; 4-(beta-D-Glucosyloxy)benzoate; all-trans-Nonaprenyl diphosphate; Phytyl diphosphate; 2-Polyprenylphenol; (1R,6R)-6-Hydroxy-2-succinylcyclohexa-2,4-diene-1-carboxylate; Menaquinol; all-trans-Polyprenyl diphosphate; 4-Hydroxy-3-polyprenylbenzoate; Vitamin K1 epoxide; Spirodilactone; Geranylhydroquinone; 2-Phytyl-1,4-naphthoquinone; delta-Tocopherol; beta-Tocopherol; alpha-Tocotrienol; beta-Tocotrienol; gamma-Tocotrienol; delta-Tocotrienol; 1,4-Dihydroxy-2-naphthoyl-CoA; 2-Methyl-6-phytylquinol; 2,3-Dimethyl-5-phytylquinol; 2-Succinyl-5-enolpyruvyl-6-hydroxy-3-cyclohexene-1-carboxylate; Plastoquinol-9; Futalosine; Dehypoxanthine futalosine; Cyclic dehypoxanthine futalosine; 1,4-Dihydroxy-6-naphthoate; Shikonin; 2-Polyprenyl-6-hydroxyphenol; 2-Polyprenyl-6-methoxyphenol; 3,4-Dihydroxy-5-polyprenylbenzoate; 3-Methoxy-4-hydroxy-5-polyprenylbenzoate; 2-Polyprenyl-3-methyl-6-methoxy-1,4-benzoquinone; 2-Polyprenyl-3-methyl-5-hydroxy-6-methoxy-1,4-benzoquinone; 2-Methyl-6-solanyl-1,4-benzoquinol; Geranyl-hydroxybenzoate; 3''-Hydroxy-geranylhydroquinone; Deoxyshikonin; Dihydroechinofuran; Dihydroshikonofuran; Demethylmenaquinol; 2-Methoxy-6-all-trans-polyprenyl-1,4-benzoquinol; 5-Methoxy-2-methyl-3-(all-trans-polyprenyl)benzene-1,4-diol; 2,3-Epoxymenaquinone; 6-Geranylgeranyl-2-methylbenzene-1,4-diol; 6-Geranylgeranyl-2,3-dimethylbenzene-1,4-diol; 3-[(1-Carboxyvinyl)oxy]benzoate; 6-Amino-6-deoxyfutalosine; Demethylphylloquinol; 3-Demethylubiquinol; 2-Carboxy-1,4-naphthoquinone

This pathway is Ubiquinone and other terpenoid-quinone biosynthesis - Campylobacter fetus subsp. venerealis cfvi03/293.
KEGG pathway cfv00130
Class: Metabolism > Metabolism of cofactors and vitamins

Ubiquinone (UQ), also called coenzyme Q, and plastoquinone (PQ) are electron carriers in oxidative phosphorylation and photosynthesis, respectively. The quinoid nucleus of ubiquinone is derived from the shikimate pathway; 4-hydroxybenzoate is directly formed from chorismate in bacteria, while it can be formed from either chorismate or tyrosine in yeast. The following biosynthesis of terpenoid moiety involves reactions of prenylation, decarboxylation, and three hydroxylations alternating with three methylations. The order of these reactions are somewhat different between bacteria and yeast. Phylloquinone (vitamin K1), menaquinone (vitamin K2), and tocopherol (vitamin E) are fat-soluble vitamins. Phylloquinone is a compound present in all photosynthetic plants serving as a cofactor for photosystem I-mediated electron transport. Menaquinone is an obligatory component of the electron-transfer pathway in bacteria.

## Modules complete in this genome
  Menaquinone biosynthesis, modified futalosine pathway (M00931)

## Related pathways
  Oxidative phosphorylation; Phenylalanine, tyrosine and tryptophan biosynthesis; Terpenoid backbone biosynthesis
